Cardiolipin Biosynthesis CL(i-12:0/a-17:0/a-17:0/a-21:0) (SMP0050149, PW051057)

Organism: Homo sapiens
Category: Disease

Description
Cardiolipin (CL) is an important component of the inner mitochondrial membrane where it constitutes about 20% of the total lipid composition. It is essential for the optimal function of numerous enzymes that are involved in mitochondrial energy metabolism. (Wikipedia) Cardiolipin biosynthesis occurs mainly in the mitochondria, but there also exists an alternative synthesis route for CDP-diacylglycerol that takes place in the endoplasmic reticulum. This second route may supplement this pathway. All membrane-localized enzymes are coloured dark green in the image. First, dihydroxyacetone phosphate (or glycerone phosphate) from glycolysis is used by the cytosolic enzyme glycerol-3-phosphate dehydrogenase [NAD(+)] to synthesize sn-glycerol 3-phosphate. Second, the mitochondrial outer membrane enzyme glycerol-3-phosphate acyltransferase esterifies an acyl-group to the sn-1 position of sn-glycerol 3-phosphate to form 1-acyl-sn-glycerol 3-phosphate (lysophosphatidic acid or LPA). Third, the enzyme 1-acyl-sn-glycerol-3-phosphate acyltransferase converts LPA into phosphatidic acid (PA or 1,2-diacyl-sn-glycerol 3-phosphate) by esterifying an acyl-group to the sn-2 position of the glycerol backbone. PA is then transferred to the inner mitochondrial membrane to continue cardiolipin synthesis. Fourth, magnesium-dependent phosphatidate cytidylyltransferase catalyzes the conversion of PA into CDP-diacylglycerol. Fifth, CDP-diacylglycerol--glycerol-3-phosphate 3-phosphatidyltransferase synthesizes phosphatidylglycerophosphate (PGP). Sixth, phosphatidylglycerophosphatase and protein-tyrosine phosphatase dephosphorylates PGP to form phosphatidylglycerol (PG). Last, cardiolipin synthase catalyzes the synthesis of cardiolipin by transferring a phosphatidyl group from a second CDP-diacylglycerol to PG. It requires a divalent metal cation cofactor. Newly synthesized cardiolipins undergo remodeling, a process carried out by the enzyme tafazzin. A mutated tafazzin gene disrupts this post-synthetic remodeling and causes Barth syndrome (BTHS), an X-linked human disease (PMID: 16973164). BTHS patients seem to lack acyl specificity and consequently, many potential cardiolipin species can exist (PMID: 16226238).

Proteins
Phosphatidate cytidylyltransferase 2 (CDS2, O95674); Cardiolipin synthase (CRLS1, Q9UJA2); CDP-diacylglycerol--glycerol-3-phosphate 3-phosphatidyltransferase, mitochondrial (PGS1, Q32NB8); Glycerol-3-phosphate acyltransferase 1, mitochondrial (GPAM, Q9HCL2); Glycerol-3-phosphate dehydrogenase [NAD(+)], cytoplasmic (GPD1, P21695); Phosphatidylglycerophosphatase and protein-tyrosine phosphatase 1 (PTPMT1, Q8WUK0); 1-acyl-sn-glycerol-3-phosphate acyltransferase epsilon (AGPAT5, Q9NUQ2)

Metabolites
Anteisoheptadecanoyl-CoA; CDP-DG(a-17:0/a-21:0); CDP-DG(i-12:0/a-17:0); CL(i-12:0/a-17:0/a-17:0/a-21:0); Coenzyme A; Cytidine monophosphate; Cytidine triphosphate; Dihydroxyacetone phosphate; Glycerol 3-phosphate; Hydrogen Ion; Isododecanoyl-CoA; LPA(i-12:0/0:0); NAD; NADH; PA(i-12:0/a-17:0); PG(i-12:0/a-17:0); PGP(i-12:0/a-17:0); Phosphate; Pyrophosphate; Water

Steps
1. NADH + Dihydroxyacetone phosphate + Hydrogen Ion => NAD + Glycerol 3-phosphate; enzyme: Glycerol-3-phosphate dehydrogenase [NAD(+)], cytoplasmic (GPD1)
2. Isododecanoyl-CoA + Glycerol 3-phosphate => Coenzyme A + LPA(i-12:0/0:0); enzyme: Glycerol-3-phosphate acyltransferase 1, mitochondrial (GPAM)
3. LPA(i-12:0/0:0) + Anteisoheptadecanoyl-CoA => Coenzyme A + PA(i-12:0/a-17:0); enzyme: 1-acyl-sn-glycerol-3-phosphate acyltransferase epsilon (AGPAT5)
4. Cytidine triphosphate + PA(i-12:0/a-17:0) => CDP-DG(i-12:0/a-17:0) + Pyrophosphate; enzyme: Phosphatidate cytidylyltransferase 2 (CDS2); EC 2.7.7.41
5. CDP-DG(i-12:0/a-17:0) + Glycerol 3-phosphate => Cytidine monophosphate + PGP(i-12:0/a-17:0); enzyme: CDP-diacylglycerol--glycerol-3-phosphate 3-phosphatidyltransferase, mitochondrial (PGS1); EC 2.7.8.5
6. Water + PGP(i-12:0/a-17:0) => Phosphate + PG(i-12:0/a-17:0); enzyme: Phosphatidylglycerophosphatase and protein-tyrosine phosphatase 1 (PTPMT1)
7. CDP-DG(a-17:0/a-21:0) + PG(i-12:0/a-17:0) => Cytidine monophosphate + CL(i-12:0/a-17:0/a-17:0/a-21:0); enzyme: Cardiolipin synthase (CRLS1)

Linked pathways
Glycolysis via Dihydroxyacetone phosphate

References
PMID 16678169, PMID 21173190, PMID 22409430, PMID 18238778, PMID 16460752, PMID 24549054, PMID 7772607, PMID 14702039, PMID 17974005